Fatty acid biosynthesis in Gardnerella vaginalis
Subsystem of 2702.174 (emmamglass/Gardnerella_Pangenome), a genome-scale metabolic model of Gardnerella vaginalis. It holds 36 reactions and 6 genes.
The model file names no subsystems; reactions are grouped by the subsystem or pathway that their identifiers have in BiGG, VMH, KEGG or MetaCyc, so a group may be only a fragment of its pathway.
Identifiers like sgy:Sgly_3035 are KEGG genes, often of other species, which seem to stand in for this genome's matching genes.

1. 2enoyl-acp reductase (c4:0), EC 1.3.1.9, 2.3.1.86
   Butyryl-ACP + NAD <=> But-2-enoyl-[acyl-carrier protein] + NADH + 2 H+  (cytosol)
   Genes: sgy:Sgly_3035 or gva:HMPREF0424_1197

2. Crotonoyl-[Acyl-Carrier-Protein] Hydratase, EC 4.2.1.58
   (R)-3-Hydroxybutanoyl-[acyl-carrier protein] <=> H2O + But-2-enoyl-[acyl-carrier protein]  (cytosol)
   Genes: gva:HMPREF0424_1197

3. C-acyltransferase(decarboxylating, oxoacyl- and enoyl-reducing), EC 1.3.1.9, 2.3.1.86
   Myristoyl-ACP + NAD <=> (2E)-Tetradecenoyl-[acp] + NADH + 2 H+  (cytosol)
   Genes: sgy:Sgly_3035 or gva:HMPREF0424_1197

4. Fatty-Acid Synthase, EC 2.3.1.85, 2.3.1.86, 4.2.1.59
   HMA <=> H2O + (2E)-Tetradecenoyl-[acp]  (cytosol)
   Genes: gva:HMPREF0424_1197

5. Trans Dodec-2-Enoyl-[Acp] Reductase, EC 1.3.1.9, 2.3.1.86
   Dodecanoyl-ACP + NAD <=> (2E)-Dodecenoyl-[acp] + NADH + 2 H+  (cytosol)
   Genes: sgy:Sgly_3035 or gva:HMPREF0424_1197

6. Fatty-Acid Synthase, EC 2.3.1.85, 2.3.1.86, 4.2.1.58
   D-3-Hydroxydodecanoyl-[acp] <=> H2O + (2E)-Dodecenoyl-[acp]  (cytosol)
   Genes: gva:HMPREF0424_1197

7. Trans-Octadec-2-Enoyl-[Acyl-Carrier-Protein] Reductase, EC 1.3.1.-, 1.3.1.9
   Stearoyl-[acyl-carrier protein] + NAD <=> (2E)-Octadecenoyl-[acp] + NADH + H+  (cytosol)
   Genes: sgy:Sgly_3035 or gva:HMPREF0424_1197

8. 3-Hydroxyacyl-Thioester Dehydratase, EC 4.2.1.-
   3-Hydroxystearoyl-[acp] <=> H2O + (2E)-Octadecenoyl-[acp]  (cytosol)
   Genes: gva:HMPREF0424_1197

9. 2enoyl-acp reductase (c16:0), EC 1.3.1.9, 2.3.1.86
   hexadecanoyl-acp + NAD <=> (2E)-Hexadecenoyl-[acp] + NADH + H+  (cytosol)
   Genes: sgy:Sgly_3035 or gva:HMPREF0424_1197

10. Fatty-Acid Synthase, EC 2.3.1.85, 2.3.1.86, 4.2.1.61
   2 H+ + R-3-hydroxypalmitoyl-acyl-carrierprotein- <=> H2O + (2E)-Hexadecenoyl-[acp]  (cytosol)
   Genes: gva:HMPREF0424_1197

11. Trans Oct-2-Enoyl-[Acp] Reductase, EC 1.3.1.9, 2.3.1.86
   Octanoyl-ACP + NAD <=> (2E)-Octenoyl-[acp] + NADH + H+  (cytosol)
   Genes: sgy:Sgly_3035 or gva:HMPREF0424_1197

12. Fatty-Acid Synthase, EC 2.3.1.85, 2.3.1.86, 4.2.1.58
   (R)-3-Hydroxyoctanoyl-[acyl-carrier protein] <=> H2O + (2E)-Octenoyl-[acp]  (cytosol)
   Genes: gva:HMPREF0424_1197

13. 2enoyl-acp reductase (c10:0), EC 1.3.1.9, 2.3.1.86
   Decanoyl-ACP + NAD <=> (2E)-Decenoyl-[acp] + NADH + 2 H+  (cytosol)
   Genes: sgy:Sgly_3035 or gva:HMPREF0424_1197

14. Fatty-Acid Synthase, EC 2.3.1.85, 2.3.1.86, 4.2.1.58
   (R)-3-Hydroxydecanoyl-[acyl-carrier protein] <=> H2O + H+ + (2E)-Decenoyl-[acp]  (cytosol)
   Genes: gva:HMPREF0424_1197

15. Trans Hex-2-Enoyl-[Acp]-Reductase, EC 1.3.1.9, 2.3.1.86
   Hexanoyl-ACP + NAD <=> (2E)-Hexenoyl-[acp] + NADH + H+  (cytosol)
   Genes: sgy:Sgly_3035 or gva:HMPREF0424_1197

16. Fatty-Acid Synthase, EC 2.3.1.85, 2.3.1.86, 4.2.1.58
   D-3-Hydroxyhexanoyl-[acp] <=> H2O + (2E)-Hexenoyl-[acp]  (cytosol)
   Genes: gva:HMPREF0424_1197

17. ACCOACr, EC 6.4.1.2
   ATP + Acetyl-CoA + H2CO3 => Malonyl-CoA + ADP + Phosphate + H+  (cytosol)
   Genes: gva:HMPREF0424_1199

18. FabD, EC 2.3.1.39, 2.3.1.85, 2.3.1.86
   H+ + Malonyl-CoA + ACP <=> CoA + Malonyl-acyl-carrierprotein-  (cytosol)
   Genes: gva:HMPREF0424_1197

19. 3-oxoacyl-[acyl-carrier-protein] synthase, EC 2.3.1.179, 2.3.1.180, 2.3.1.41
   Malonyl-acyl-carrierprotein- + Myristoyl-ACP <=> 3-oxohexadecanoyl-acp + CO2 + ACP  (cytosol)
   Genes: gva:HMPREF0424_1197

20. (3R)-3-Hydroxypalmitoyl-[acyl-carrier-protein]:NADP+ oxidoreductase, EC 1.1.1.100, 2.3.1.85, 2.3.1.86
   R-3-hydroxypalmitoyl-acyl-carrierprotein- + NADP + 2 H+ <=> NADPH + 3-oxohexadecanoyl-acp  (cytosol)
   Genes: gva:HMPREF0424_1197

21. Acetoacetyl-[Acyl-Carrier Protein] Synthase, EC 2.3.1.179, 2.3.1.180, 2.3.1.41
   Acetyl-ACP + Malonyl-acyl-carrierprotein- <=> Acetoacetyl-ACP + CO2 + ACP  (cytosol)
   Genes: gva:HMPREF0424_1197

22. (3R)-3-Hydroxybutanoyl-[acyl-carrier protein]:NADP+ oxidoreductase, EC 1.1.1.100, 2.3.1.85, 2.3.1.86
   (R)-3-Hydroxybutanoyl-[acyl-carrier protein] + NADP <=> NADPH + Acetoacetyl-ACP  (cytosol)
   Genes: gva:HMPREF0424_1197

23. 3-Oxoacyl-[Acyl-Carrier-Protein] Synthase Homolog, EC 2.3.1.-, 2.3.1.179, 2.3.1.41
   H+ + hexadecanoyl-acp + Malonyl-acyl-carrierprotein- <=> 3-Oxostearoyl-[acp] + CO2 + ACP  (cytosol)
   Genes: gva:HMPREF0424_1197

24. Beta-Ketoacyl-Acp Synthetase, EC 2.3.1.179, 2.3.1.180, 2.3.1.41
   Dodecanoyl-ACP + Malonyl-acyl-carrierprotein- <=> CO2 + 3-oxotetradecanoyl-acp + ACP  (cytosol)
   Genes: gva:HMPREF0424_1197

25. 3-Oxo-Meristoyl-[Acyl-Carrier Protein] Reductase, EC 1.1.1.100, 2.3.1.85, 2.3.1.86
   HMA + NADP <=> 3-oxotetradecanoyl-acp + NADPH  (cytosol)
   Genes: gva:HMPREF0424_1197

26. 3-oxo-dodecanoyl-[acyl-carrier protein] synthase, EC 2.3.1.179, 2.3.1.180, 2.3.1.41
   Decanoyl-ACP + Malonyl-acyl-carrierprotein- <=> CO2 + 3-oxododecanoyl-acp + ACP  (cytosol)
   Genes: gva:HMPREF0424_1197

27. 3-Oxo-Dodecanoyl-[Acyl-Carrier Protein] Reductase, EC 1.1.1.100, 2.3.1.85, 2.3.1.86
   D-3-Hydroxydodecanoyl-[acp] + NADP <=> 3-oxododecanoyl-acp + NADPH  (cytosol)
   Genes: gva:HMPREF0424_1197

28. 3-oxo-decanoyl-[acyl-carrier protein] synthase, EC 2.3.1.179, 2.3.1.180, 2.3.1.41
   Octanoyl-ACP + Malonyl-acyl-carrierprotein- <=> 3-oxodecanoyl-acp + CO2 + ACP  (cytosol)
   Genes: gva:HMPREF0424_1197

29. (3R)-3-Hydroxydecanoyl-[acyl-carrier-protein]:NADP+ oxidoreductase, EC 1.1.1.100, 2.3.1.85, 2.3.1.86
   (R)-3-Hydroxydecanoyl-[acyl-carrier protein] + NADP <=> NADPH + H+ + 3-oxodecanoyl-acp  (cytosol)
   Genes: gva:HMPREF0424_1197

30. 3-oxoacyl-[acyl-carrier-protein] synthase III, beta-ketoacyl-ACP synthase III / 3-ketoacyl-acyl carrier protein synthase III (KAS III), EC 2.3.1.179, 2.3.1.180, 2.3.1.38
   Acetyl-CoA + ACP <=> CoA + Acetyl-ACP  (cytosol)
   Genes: gva:HMPREF0424_1197

31. 3-oxo-hexanoyl-[acyl-carrier protein] synthase, EC 2.3.1.179, 2.3.1.180, 2.3.1.41
   Butyryl-ACP + Malonyl-acyl-carrierprotein- <=> 3-Oxohexanoyl-[acp] + CO2 + ACP  (cytosol)
   Genes: gva:HMPREF0424_1197

32. 3-Hydroxyhexanoyl-[Acyl-Carrier Protein] Reductase, EC 1.1.1.100, 2.3.1.85, 2.3.1.86
   NADP + D-3-Hydroxyhexanoyl-[acp] <=> NADPH + 3-Oxohexanoyl-[acp]  (cytosol)
   Genes: gva:HMPREF0424_1197

33. 3-oxo-octanoyl-[acyl-carrier protein] synthase, EC 2.3.1.179, 2.3.1.180, 2.3.1.41
   H+ + Hexanoyl-ACP + Malonyl-acyl-carrierprotein- <=> CO2 + 3-oxooctanoyl-acp + ACP  (cytosol)
   Genes: gva:HMPREF0424_1197

34. (3R)-3-Hydroxyoctanoyl-[acyl-carrier-protein]:NADP+ oxidoreductase, EC 1.1.1.100, 2.3.1.85, 2.3.1.86
   (R)-3-Hydroxyoctanoyl-[acyl-carrier protein] + NADP <=> 3-oxooctanoyl-acp + NADPH + H+  (cytosol)
   Genes: gva:HMPREF0424_1197

35. 3-oxoacyl-[acyl-carrier-protein] reductase, EC 1.1.1.100
   NADPH + H+ + 3-Oxostearoyl-[acp] <=> NADP + 3-Hydroxystearoyl-[acp]  (cytosol)
   Genes: gva:HMPREF0424_1197

36. Acyl-Coenzyme A Ligase, EC 6.2.1.3
   Palmitate + ATP + CoA => Palmitoyl-CoA + PPi + AMP + H+  (cytosol)
   Genes: gva:HMPREF0424_0949 or gva:HMPREF0424_0812 or gva:HMPREF0424_0860